# Nonribosomal peptide structures - Campylobacter jejuni subsp. jejuni 00-2538
KEGG pathway cjeu01054
Organism: Campylobacter jejuni subsp. jejuni 00-2538 (Prokaryotes > Bacteria > Campylobacterota > Campylobacter)
Genes are placed on KEGG's reference pathway by orthology. The organism may not use every step.
Class: Metabolism > Metabolism of terpenoids and polyketides

Genes:
- N565_00077: racemase [K01779; EC 5.1.1.13]
